One subsystem of EMBL GEMs Mycobacterium diernhoferi Bard, a genome-scale metabolic model of Mycobacterium diernhoferi Bard: 23 reactions and 34 genes.
The model file names no subsystems; reactions are grouped by the subsystem or pathway that their identifiers have in BiGG, VMH, KEGG or MetaCyc, so a group may be only a fragment of its pathway.

reaction | equation | compartment | EC | gene rule | PMID
Alcohol dehydrogenase (ethanol, NADP) | Ethanol + Nicotinamide adenine dinucleotide phosphate <-> Acetaldehyde + H+ + Nicotinamide adenine dinucleotide phosphate - reduced | cytosol | 1.1.1.1, 1.1.1.184, 1.1.1.2 | WP_073855348.1 | -
Enolase | D-Glycerate 2-phosphate <-> H2O + Phosphoenolpyruvate | cytosol | 4.2.1.11 | WP_073857562.1 or WP_073858858.1 | -
Pyruvate kinase | ADP + H+ + Phosphoenolpyruvate -> ATP + Pyruvate | cytosol | 2.7.1.40 | WP_073854216.1 | -
L-lactate dehydrogenase | L-Lactate + Nicotinamide adenine dinucleotide <-> H+ + Nicotinamide adenine dinucleotide - reduced + Pyruvate | cytosol | 1.1.1.27 | WP_073856292.1 or WP_079244405.1 | -
Pyruvate dehydrogenase | Coenzyme A + Nicotinamide adenine dinucleotide + Pyruvate -> Acetyl-CoA + CO2 + Nicotinamide adenine dinucleotide - reduced | cytosol | 2.3.1.12 | WP_073853969.1 and WP_073854057.1 and WP_073859648.1 | -
Phosphoenolpyruvate synthase | ATP + H2O + Pyruvate -> AMP + 2 H+ + Phosphoenolpyruvate + Phosphate | cytosol | 2.7.9.2 | WP_073858559.1 | -
Glycine-cleavage complex | Nicotinamide adenine dinucleotide + Dihydrolipolprotein -> H+ + Nicotinamide adenine dinucleotide - reduced + Lipoylprotein | cytosol | 1.8.1.4 | WP_073855671.1 | -
Hexokinase (D-glucose:ATP) | ATP + D-Glucose -> ADP + D-Glucose 6-phosphate + H+ | cytosol | 2.7.1.2 | WP_073859490.1 or WP_073859747.1 | -
Glucose-6-phosphate isomerase | D-Glucose 6-phosphate <-> D-Fructose 6-phosphate | cytosol | 5.3.1.9 | WP_073859803.1 | -
Phosphofructokinase | ATP + D-Fructose 6-phosphate -> ADP + D-Fructose 1,6-bisphosphate + H+ | cytosol | 2.7.1.11 | WP_073859408.1 or (WP_073856195.1 and WP_073856542.1) | -
Fructose-bisphosphate aldolase | D-Fructose 1,6-bisphosphate <-> Dihydroxyacetone phosphate + Glyceraldehyde 3-phosphate | cytosol | 4.1.2.13 | WP_073855706.1 | -
Triose-phosphate isomerase | Dihydroxyacetone phosphate <-> Glyceraldehyde 3-phosphate | cytosol | 5.3.1.1 | WP_073854694.1 | -
Glyceraldehyde-3-phosphate dehydrogenase | Glyceraldehyde 3-phosphate + Nicotinamide adenine dinucleotide + Phosphate <-> 3-Phospho-D-glyceroyl phosphate + H+ + Nicotinamide adenine dinucleotide - reduced | cytosol | 1.2.1.59 | WP_073854690.1 | -
Phosphoglycerate kinase | 3-Phospho-D-glycerate + ATP <-> 3-Phospho-D-glyceroyl phosphate + ADP | cytosol | 2.7.2.3 | WP_073854692.1 | -
Fructose-bisphosphatase | D-Fructose 1,6-bisphosphate + H2O -> D-Fructose 6-phosphate + Phosphate | cytosol | 3.1.3.11 | WP_073857950.1 or WP_073859216.1 | -
PEPCK re | GTP + Oxaloacetate -> CO2 + GDP + Phosphoenolpyruvate | cytosol | 4.1.1.32 | WP_073855409.1 | -
Phosphoglycerate mutase | D-Glycerate 2-phosphate <-> 3-Phospho-D-glycerate | cytosol | 5.4.2.12 | WP_073854006.1 or WP_073854973.1 or WP_073857109.1 or WP_073857144.1 or WP_073859394.1 | -
1,4-alpha-glucan branching enzyme (glycogen -> bglycogen) | Glycogen -> Branching glycogen | cytosol | 2.4.1.18 | WP_073853023.1 | -
Glycogen phosphorylase | Branching glycogen + Phosphate -> D-Glucose 1-phosphate | cytosol | 2.4.1.1 | WP_073857541.1 | -
Glucose-1-phosphate adenylyltransferase | ATP + D-Glucose 1-phosphate + H+ -> ADPglucose + Diphosphate | cytosol | 2.7.7.27 | WP_073858391.1 | -
Glycogen synthase (ADPGlc) | ADPglucose -> ADP + Glycogen + H+ | cytosol | 2.4.1.21 | - | -
Glycogen phosphorylase | Glycogen + Phosphate -> D-Glucose 1-phosphate | cytosol | - | WP_073853023.1 or WP_073853027.1 or WP_073857541.1 | -
Glycogen debranching enzyme (bglycogen -> glycogen) | Branching glycogen -> Glycogen | cytosol | 2.4.1.18 | WP_073855495.1 | -

Genes: WP_073855348.1, WP_073857562.1, WP_073858858.1, WP_073855706.1, WP_073857950.1, WP_073859216.1, WP_073854690.1, WP_073855671.1, WP_073853023.1, WP_073853027.1, WP_073857541.1, WP_073855495.1, WP_073858391.1, WP_073859490.1, WP_073859747.1, WP_073856292.1, WP_079244405.1, WP_073853969.1, WP_073854057.1, WP_073859648.1, WP_073855409.1, WP_073859408.1, WP_073856195.1, WP_073856542.1, WP_073859803.1, WP_073854692.1, WP_073854006.1, WP_073854973.1, WP_073857109.1, WP_073857144.1, WP_073859394.1, WP_073858559.1, WP_073854216.1, WP_073854694.1

Subsystem: Glycolysis / Gluconeogenesis